640132.3 (emmamglass/ProbioticsAndWomensHealth): Citrate cycle (TCA cycle)
Organism: Segniliparus rotundus DSM 44985
13 reactions and 19 genes.
The model file names no subsystems; reactions are grouped by the subsystem or pathway that their identifiers have in BiGG, VMH, KEGG or MetaCyc, so a group may be only a fragment of its pathway.
The model names genes by KEGG entries, such as ccv:CCV52592_0433. These are probably homologs, not this organism's own genes.

reaction | equation | compartment | EC | gene rule | PMID
Fumarate Hydratase | L-Malate <-> Fumarate + H2O | cytosol | 4.2.1.2 | ccv:CCV52592_0433 or srt:Srot_2589 | -
Complex_II | Succinate + Q <-> QH2 + Fumarate | cytosol | 1.3.5.1 | caba:SBC2_75270 or srt:Srot_2156 or srt:Srot_2157 or srt:Srot_2154 or srt:Srot_2155 | -
Succinate Thiokinase | Succinate + ATP + CoA <-> Succinyl-CoA + ADP + Phosphate | cytosol | 6.2.1.5 | srt:Srot_1498 or srt:Srot_1497 | -
2-oxoacid dehydrogenase family protein | Succinyl-CoA + Dihydrolipoamide-E <-> S-Succinyldihydrolipoamide-E + CoA | cytosol | 2.3.1.61 | srt:Srot_2097 | -
2-oxoglutarate dehydrogenase E1 component, putative / oxoglutarate decarboxylase, putative / alpha-ketoglutaric dehydrogenase, putative | 3-Carboxy-1-hydroxypropyl-ThPP + Enzyme N6-(lipoyl)lysine <-> S-Succinyldihydrolipoamide-E + TPP | cytosol | 1.2.4.2 | gob:Gobs_4170 | -
2-Oxoglutarate Dehydrogenase E1 Component, Putative / Oxoglutarate Decarboxylase, Putative / Alpha-Ketoglutaric Dehydrogenase, Putative | TPP + 2-Oxoglutarate + H+ -> 3-Carboxy-1-hydroxypropyl-ThPP + CO2 | cytosol | 1.2.4.2 | gob:Gobs_4170 | -
Pyruvic Carboxylase | ATP + Pyruvate + H2CO3 -> ADP + Phosphate + Oxaloacetate + H+ | cytosol | 6.4.1.1 | srt:Srot_1302 | -
Citrate Synthase | H2O + Acetyl-CoA + Oxaloacetate -> CoA + H+ + Citrate | cytosol | 2.3.3.1, 2.3.3.16, 2.3.3.3 | srt:Srot_0185 or srt:Srot_2884 | -
Aconitate Hydratase | Citrate <-> H2O + cis-Aconitate | cytosol | 4.2.1.3, 4.2.1.4 | srt:Srot_1473 | -
Aconitate Hydratase, Cytoplasmic, Putative / Citrate Hydro-Lyase/Aconitase, Putative | H2O + cis-Aconitate <-> Isocitrate | cytosol | 4.2.1.3 | srt:Srot_1473 | -
Isocitrate:Nadp+ Oxidoreductase | Isocitrate + NADP <-> NADPH + H+ + Oxalosuccinate | cytosol | 1.1.1.42 | btr:BT_2082 or srt:Srot_1886 or srt:Srot_1311 | -
IDH (ambiguous) | Oxalosuccinate + H+ -> CO2 + 2-Oxoglutarate | cytosol | 1.1.1.42, 4.1.1.- | btr:BT_2082 or srt:Srot_1886 or srt:Srot_1311 | -
Malate Dehydrogenase (Nad) | NAD + L-Malate <-> NADH + Oxaloacetate + H+ | cytosol | 1.1.1.299, 1.1.1.37 | srt:Srot_0534 | -

Genes: ccv:CCV52592_0433, srt:Srot_2589, srt:Srot_1498, srt:Srot_1497, btr:BT_2082, srt:Srot_1886, srt:Srot_1311, caba:SBC2_75270, srt:Srot_2156, srt:Srot_2157, srt:Srot_2154, srt:Srot_2155, gob:Gobs_4170, srt:Srot_0185, srt:Srot_2884, srt:Srot_1473, srt:Srot_1302, srt:Srot_0534, srt:Srot_2097